Cardiolipin Biosynthesis CL(10:0/17:0/19:0/25:0) (SMP0178439)

Organism: Homo sapiens
Category: Metabolite Pathway / Metabolic

Summary
Cardiolipin (CL) is an important component of the inner mitochondrial membrane where it constitutes about 20% of the total lipid composition. It is essential for the optimal function of numerous enzymes that are involved in mitochondrial energy metabolism (Wikipedia). Cardiolipin biosynthesis occurs mainly in the mitochondria, but there also exists an alternative synthesis route for CDP-diacylglycerol that takes place in the endoplasmic reticulum. This second route may supplement this pathway. All membrane-localized enzymes are coloured dark green in the image. First, dihydroxyacetone phosphate (or glycerone phosphate) from glycolysis is used by the cytosolic enzyme glycerol-3-phosphate dehydrogenase [NAD(+)] to synthesize sn-glycerol 3-phosphate. Second, the mitochondrial outer membrane enzyme glycerol-3-phosphate acyltransferase esterifies an acyl-group to the sn-1 position of sn-glycerol 3-phosphate to form 1-acyl-sn-glycerol 3-phosphate (lysophosphatidic acid or LPA). Third, the enzyme 1-acyl-sn-glycerol-3-phosphate acyltransferase converts LPA into phosphatidic acid (PA or 1,2-diacyl-sn-glycerol 3-phosphate) by esterifying an acyl-group to the sn-2 position of the glycerol backbone. PA is then transferred to the inner mitochondrial membrane to continue cardiolipin synthesis. Fourth, magnesium-dependent phosphatidate cytidylyltransferase catalyzes the conversion of PA into CDP-diacylglycerol. Fifth, CDP-diacylglycerol--glycerol-3-phosphate 3-phosphatidyltransferase synthesizes phosphatidylglycerophosphate (PGP). Sixth, phosphatidylglycerophosphatase and protein-tyrosine phosphatase dephosphorylates PGP to form phosphatidylglycerol (PG). Last, cardiolipin synthase catalyzes the synthesis of cardiolipin by transferring a phosphatidyl group from a second CDP-diacylglycerol to PG. It requires a divalent metal cation cofactor.

References
PMID 16678169, PMID 21173190, PMID 22409430, PMID 18238778, PMID 16460752, PMID 24549054, PMID 7772607, PMID 14702039, PMID 17974005